blankName (kaist-sbml/BtaSBML2964): Beta oxidation of odd-chain fatty acids (mitochondrial)
Organism: Homo sapiens
38 reactions and 12 genes.

1. MAR03170, EC 1.3.8.7, 1.3.8.8, 1.3.8.9, 1.3.99.-
   FAD + heneicosanoyl-CoA → (2E)-heneicosenoyl-CoA + FADH2  (mitochondria)
   Genes: ACADVL or ACADL or ACADM or ACAD9

2. MAR03171, EC 4.2.1.17
   (2E)-heneicosenoyl-CoA + H2O → 3-hydroxyheneicosanoyl-CoA  (mitochondria)
   Genes: HADHA and EHHADH and ECHS1

3. MAR03172, EC 1.1.1.35, 1.1.1.211
   3-hydroxyheneicosanoyl-CoA + NAD+ → 3-oxoheneicosanoyl-CoA + H+ + NADH  (mitochondria)
   Genes: HSD17B10 and HADHA and HADH

4. MAR03173, EC 2.3.1.16, 1.1.1.211
   3-oxoheneicosanoyl-CoA + CoA → acetyl-CoA + nonadecanoyl-CoA  (mitochondria)
   Genes: HADHA and HADHB and ACAA2

5. MAR03174, EC 1.3.8.7, 1.3.8.8, 1.3.8.9, 1.3.99.-
   FAD + nonadecanoyl-CoA → (2E)-nonadecenoyl-CoA + FADH2  (mitochondria)
   Genes: ACADVL or ACADL or ACADM or ACAD9

6. MAR03175, EC 4.2.1.17
   (2E)-nonadecenoyl-CoA + H2O → 3-hydroxynonadecanoyl-CoA  (mitochondria)
   Genes: HADHA and EHHADH and ECHS1

7. MAR03176, EC 1.1.1.35, 1.1.1.211
   3-hydroxynonadecanoyl-CoA + NAD+ → 3-oxononadecanoyl-CoA + H+ + NADH  (mitochondria)
   Genes: HSD17B10 and HADHA and HADH

8. MAR03177, EC 2.3.1.16, 1.1.1.211
   3-oxononadecanoyl-CoA + CoA → acetyl-CoA + heptadecanoyl-CoA  (mitochondria)
   Genes: HADHA and HADHB and ACAA2

9. MAR03178, EC 1.3.8.7, 1.3.8.8, 1.3.8.9, 1.3.99.-
   FAD + heptadecanoyl-CoA → (2E)-heptadecenoyl-CoA + FADH2  (mitochondria)
   Genes: ACADVL or ACADL or ACADM or ACAD9

10. MAR03179, EC 4.2.1.17
   (2E)-heptadecenoyl-CoA + H2O → 3-hydroxyheptadecanoyl-CoA  (mitochondria)
   Genes: HADHA and EHHADH and ECHS1

11. MAR03180, EC 1.1.1.35, 1.1.1.211
   3-hydroxyheptadecanoyl-CoA + NAD+ → 3-oxoheptadecanoyl-CoA + H+ + NADH  (mitochondria)
   Genes: HSD17B10 and HADHA and HADH

12. MAR03181, EC 2.3.1.16, 1.1.1.211
   3-oxoheptadecanoyl-CoA + CoA → acetyl-CoA + pentadecanoyl-CoA  (mitochondria)
   Genes: HADHA and HADHB and ACAA2

13. MAR03182, EC 1.3.8.7, 1.3.8.8, 1.3.8.9, 1.3.99.-
   FAD + pentadecanoyl-CoA → (2E)-pentadecenoyl-CoA + FADH2  (mitochondria)
   Genes: ACADVL or ACADL or ACADM or ACAD9

14. MAR03183, EC 4.2.1.17
   (2E)-pentadecenoyl-CoA + H2O → 3-hydroxypentadecanoyl-CoA  (mitochondria)
   Genes: HADHA and EHHADH and ECHS1

15. MAR03184, EC 1.1.1.35, 1.1.1.211
   3-hydroxypentadecanoyl-CoA + NAD+ → 3-oxopentadecanoyl-CoA + H+ + NADH  (mitochondria)
   Genes: HSD17B10 and HADHA and HADH

16. MAR03185, EC 2.3.1.16, 1.1.1.211
   3-oxopentadecanoyl-CoA + CoA → acetyl-CoA + tridecanoyl-CoA  (mitochondria)
   Genes: HADHA and HADHB and ACAA2

17. MAR03186, EC 1.3.8.7, 1.3.8.8, 1.3.8.9, 1.3.99.-
   FAD + tridecanoyl-CoA → (2E)-tridecenoyl-CoA + FADH2  (mitochondria)
   Genes: ACADVL or ACADL or ACADM or ACAD9

18. MAR03187, EC 4.2.1.17
   (2E)-tridecenoyl-CoA + H2O → 3-hydroxytridecanoyl-CoA  (mitochondria)
   Genes: HADHA and EHHADH and ECHS1

19. MAR03188, EC 1.1.1.35, 1.1.1.211
   3-hydroxytridecanoyl-CoA + NAD+ → 3-oxotridecanoyl-CoA + H+ + NADH  (mitochondria)
   Genes: HSD17B10 and HADHA and HADH

20. MAR03189, EC 2.3.1.16, 1.1.1.211
   3-oxotridecanoyl-CoA + CoA → acetyl-CoA + undecanoyl-CoA  (mitochondria)
   Genes: HADHA and HADHB and ACAA2

21. MAR03190, EC 1.3.8.7, 1.3.99.-
   FAD + undecanoyl-CoA → (2E)-undecenoyl-CoA + FADH2  (mitochondria)
   Genes: ACADM or ACAD9

22. MAR03191, EC 4.2.1.17
   (2E)-undecenoyl-CoA + H2O → 3-hydroxyundecanoyl-CoA  (mitochondria)
   Genes: HADHA and EHHADH and ECHS1

23. MAR03192, EC 1.1.1.35, 1.1.1.211
   3-hydroxyundecanoyl-CoA + NAD+ → 3-oxoundecanoyl-CoA + H+ + NADH  (mitochondria)
   Genes: HSD17B10 and HADHA and HADH

24. MAR03193, EC 2.3.1.16, 1.1.1.211
   3-oxoundecanoyl-CoA + CoA → acetyl-CoA + nonanoyl-CoA  (mitochondria)
   Genes: HADHA and HADHB and ACAA2

25. MAR03194, EC 1.3.8.7, 1.3.99.-
   FAD + nonanoyl-CoA → (2E)-nonenoyl-CoA + FADH2  (mitochondria)
   Genes: ACADM or ACAD9

26. MAR03195, EC 4.2.1.17
   (2E)-nonenoyl-CoA + H2O → 3-hydroxynonanoyl-CoA  (mitochondria)
   Genes: HADHA and EHHADH and ECHS1

27. MAR03196, EC 1.1.1.35, 1.1.1.211
   3-hydroxynonanoyl-CoA + NAD+ → 3-oxononanoyl-CoA + H+ + NADH  (mitochondria)
   Genes: HSD17B10 and HADHA and HADH

28. MAR03197, EC 2.3.1.16, 1.1.1.211
   3-oxononanoyl-CoA + CoA → acetyl-CoA + heptanoyl-CoA  (mitochondria)
   Genes: HADHA and HADHB and ACAA2

29. MAR03198, EC 1.3.8.7, 1.3.99.-
   FAD + heptanoyl-CoA → (2E)-heptenoyl-CoA + FADH2  (mitochondria)
   Genes: ACADM or ACAD9

30. MAR03199, EC 4.2.1.17
   (2E)-heptenoyl-CoA + H2O → 3-hydroxyheptanoyl-CoA  (mitochondria)
   Genes: HADHA and EHHADH and ECHS1

31. MAR03200, EC 1.1.1.35, 1.1.1.211
   3-hydroxyheptanoyl-CoA + NAD+ → 3-oxoheptanoyl-CoA + H+ + NADH  (mitochondria)
   Genes: HSD17B10 and HADHA and HADH

32. MAR03201, EC 2.3.1.16, 1.1.1.211
   3-oxoheptanoyl-CoA + CoA → acetyl-CoA + pentanoyl-CoA  (mitochondria)
   Genes: HADHA and HADHB and ACAA2

33. MAR03202, EC 1.3.8.5
   FAD + pentanoyl-CoA → (2E)-pentenoyl-CoA + FADH2  (mitochondria)
   Genes: ACADSB

34. MAR03203, EC 4.2.1.17
   (2E)-pentenoyl-CoA + H2O → 3-hydroxypentanoyl-CoA  (mitochondria)
   Genes: HADHA and EHHADH and ECHS1

35. MAR03204, EC 1.1.1.35, 1.1.1.211
   3-hydroxypentanoyl-CoA + NAD+ → 3-oxopentanoyl-CoA + H+ + NADH  (mitochondria)
   Genes: HSD17B10 and HADHA and HADH

36. acetyl-CoA:propanoyl-CoA 2-C-acetyltransferase (MAR03205), EC 2.3.1.16, 1.1.1.211
   3-oxopentanoyl-CoA + CoA → acetyl-CoA + propanoyl-CoA  (mitochondria)
   Genes: HADHA and HADHB and ACAA2

37. MAR03396
   (10Z)-heptadecenoyl-CoA + 7 CoA + 6 FAD + 7 H2O + 7 NAD+ → 7 acetyl-CoA + 6 FADH2 + 7 H+ + 7 NADH + propanoyl-CoA  (mitochondria)

38. MAR03397
   9-heptadecenoyl-CoA + 7 CoA + 6 FAD + 7 H2O + 7 NAD+ → 7 acetyl-CoA + 6 FADH2 + 7 H+ + 7 NADH + propanoyl-CoA  (mitochondria)

Genes: ACADVL, ACADL, ACADM, ACAD9, HADHA, EHHADH, ECHS1, HSD17B10, HADH, HADHB, ACAA2, ACADSB